One carbon pool by folate in Lacticaseibacillus paracasei
Subsystem of Lactobacillus paracasei strain 1316.rep2_LPAR (Tjmoutinho/Lactobacillus), a genome-scale metabolic model of Lacticaseibacillus paracasei. It holds 11 reactions and 7 genes.
The model file names no subsystems; reactions are grouped by the subsystem or pathway that their identifiers have in BiGG, VMH, KEGG or MetaCyc, so a group may be only a fragment of its pathway.

- NADP + 5-Methyltetrahydrofolate ⇌ NADPH + H+ + 5-10-Methylenetetrahydrofolate in the cytosol. 5-methyltetrahydrofolate:NADP+ oxidoreductase (EC 1.5.1.20), encoded by 1597_._18_._peg_._1175.
- NADP + 5-10-Methylenetetrahydrofolate ⇌ NADPH + 5-10-Methenyltetrahydrofolate in the cytosol. 5,10-methylenetetrahydrofolate:NADP+ oxidoreductase (EC 1.5.1.5), encoded by 1597_._18_._peg_._1868 and 1597_._18_._peg_._1868.
- H2O + 5-10-Methenyltetrahydrofolate ⇌ H+ + 10-Formyltetrahydrofolate in the cytosol. 5,10-Methenyltetrahydrofolate 5-hydrolase(decyclizing) (EC 3.5.4.9), encoded by 1597_._18_._peg_._1422 or (1597_._18_._peg_._1868 and 1597_._18_._peg_._1868).
- ATP + Formate + Tetrahydrofolate ⇌ ADP + Phosphate + 10-Formyltetrahydrofolate in the cytosol. Formate:tetrahydrofolate ligase (ADP-forming) (EC 6.3.4.3), encoded by 1597_._18_._peg_._1422.
- 2 H+ + Tetrahydrofolate + N-Formyl-GAR ⇌ H2O + 5-10-Methenyltetrahydrofolate + GAR in the cytosol. rxn03005 (EC 2.1.2.2), encoded by 1597_._18_._peg_._1806.
- H2O + 5-10-Methenyltetrahydrofolate ⇌ H+ + 5-Formyltetrahydrofolate in the cytosol. S-Aminomethyldihydrolipoylprotein:(6S)-tetrahydrofolate aminomethyltransferase (ammonia-forming) (EC 2.1.2.10), encoded by 1597_._18_._peg_._1806.
- L-Glutamate + 5-Formyltetrahydrofolate ⇌ H+ + Tetrahydrofolate + N-Formyl-L-glutamate in the cytosol. 5-Formyltetrahydrofolate:L-glutamate N-formiminotransferase (EC 2.1.2.5), encoded by 1597_._18_._peg_._1854.
- NADP + Tetrahydrofolate ⇌ NADPH + H+ + Dihydrofolate in the cytosol. 5,6,7,8-Tetrahydrofolate:NADP+ oxidoreductase (EC 1.5.1.3), encoded by 1597_._18_._peg_._1962.
- NADP + Dihydrofolate ⇌ NADPH + H+ + Folate in the cytosol. Dihydrofolate:NADP+ oxidoreductase (EC 1.5.1.3), encoded by 1597_._18_._peg_._1962.
- ATP + 5-Formyltetrahydrofolate → ADP + Phosphate + 5-10-Methenyltetrahydrofolate in the cytosol. 5-Formyltetrahydrofolate cyclo-ligase (ADP-forming) (EC 6.3.3.2), encoded by 1597_._18_._peg_._1580.
- NAD + 5-Methyltetrahydrofolate ⇌ NADH + H+ + 5-10-Methylenetetrahydrofolate in the cytosol. 5-methyltetrahydrofolate:NAD+ oxidoreductase (EC 1.5.1.20), encoded by 1597_._18_._peg_._1175.

Genes: 1597_._18_._peg_._1175, 1597_._18_._peg_._1868, 1597_._18_._peg_._1854, 1597_._18_._peg_._1422, 1597_._18_._peg_._1580, 1597_._18_._peg_._1806, 1597_._18_._peg_._1962